Path2Models BMID000000141322: Lysine biosynthesis
Organism: Rickettsia australis (strain Cutlack)
11 reactions and 11 genes.
The model assigns no subsystems; reactions are grouped by the KEGG pathway of their KEGG reaction, so a group may be only a fragment of its pathway. Arrows are two-way because the pipeline did not curate directions.

1. ATP:L-aspartate 4-phosphotransferase, EC 2.7.2.4
   ATP + L-aspartate(1-) ⇌ 4-phosphonato-L-aspartic acid(2-) + ADP  (intracellular)
   Genes: MC5_02175

2. L-Aspartate-4-semialdehyde:NADP+ oxidoreductase (phosphorylating), EC 1.2.1.11
   H(+) + 4-phosphonato-L-aspartic acid(2-) + NADPH ⇌ L-aspartate 4-semialdehyde + NADP(+) + phosphate  (intracellular)
   Genes: MC5_05765

3. L-aspartate-4-semialdehyde hydro-lyase [adding pyruvate and cyclizing; (2S,4S)-4-hydroxy-2,3,4,5-tetrahydrodipicolinate-forming], EC 4.3.3.-, 4.3.3.7
   pyruvate + L-aspartate 4-semialdehyde ⇌ H(+) + H2O + (4S)-4-hydroxy-2,3,4,5-tetrahydro-(2S)-dipicolinate  (intracellular)
   Genes: MC5_04880

4. 2,3,4,5-Tetrahydrodipicolinate:NADP+ oxidoreductase, EC 1.3.1.26
   H(+) + NADPH + (S)-2,3-dihydrodipicolinate ⇌ (S)-2,3,4,5-tetrahydrodipicolinate(2-) + NADP(+)  (intracellular)
   Genes: MC5_07110

5. 2,3,4,5-Tetrahydrodipicolinate:NAD+ oxidoreductase, EC 1.3.1.26
   H(+) + NADH(2-) + (S)-2,3-dihydrodipicolinate ⇌ (S)-2,3,4,5-tetrahydrodipicolinate(2-) + NAD(+)  (intracellular)
   Genes: MC5_07110

6. Succinyl-CoA:2,3,4,5-tetrahydropyridine-2,6-dicarboxylate N-succinyltransferase, EC 2.3.1.117
   H2O + (S)-2,3,4,5-tetrahydrodipicolinate(2-) + succinyl-CoA(5-) ⇌ CoA + L-2-succinylamino-6-oxoheptanedioate(3-)  (intracellular)
   Genes: MC5_06760 or MC5_06770

7. UDP-N-acetylmuramoyl-L-alanyl-D-glutamyl-meso-2,6-diaminoheptanedioate:D-alanyl-D-alanine ligase(ADP-forming), EC 6.3.2.10, 6.3.2.15
   H(+) + UDP-N-acetylmuramoyl-L-alanyl-D-glutamyl-6-carboxy-L-lysyl-D-alanyl-D-alanine + ADP + phosphate ⇌ UDP-N-acetylmuramoyl-L-alanyl-D-gamma-glutamyl-meso-2,6-diaminoheptanedioate(4-) + ATP + D-alanyl-D-alanine  (intracellular)
   Genes: MC5_03310

8. UDP-N-acetylmuramoyl-L-alanyl-D-glutamate:(L)-meso-2,6-diaminoheptanedioate gamma-ligase (ADP-forming), EC 6.3.2.13
   H(+) + UDP-N-acetylmuramoyl-L-alanyl-D-gamma-glutamyl-meso-2,6-diaminoheptanedioate(4-) + ADP + phosphate ⇌ ATP + meso-2,6-diaminopimelic acid dizwitterion + UDP-N-acetylmuramoyl-L-alanyl-D-glutamate(4-)  (intracellular)
   Genes: MC5_03305

9. LL-2,6-Diaminoheptanedioate 2-epimerase, EC 5.1.1.7
   (2S,6S)-2,6-diaminopimelic acid dizwitterion ⇌ meso-2,6-diaminopimelic acid dizwitterion  (intracellular)
   Genes: MC5_04950

10. N-Succinyl-LL-2,6-diaminoheptanedioate amidohydrolase, EC 3.5.1.18
   succinate(2-) + (2S,6S)-2,6-diaminopimelic acid dizwitterion ⇌ N-(3-carboxylatopropionyl)-LL-2,6-diaminopimelate(2-) + H2O  (intracellular)
   Genes: MC5_01040

11. 2-Hydroxybutane-1,2,4-tricarboxylate hydro-lyase, EC 4.2.1.114, 4.2.1.36, 4.2.1.79
   H2O + but-1-ene-1,2,4-tricarboxylate ⇌ (2R)-homocitrate  (intracellular)
   Genes: MC5_01670

Genes: MC5_02175, MC5_05765, MC5_03310, MC5_04880, MC5_07110, MC5_06760, MC5_06770, MC5_01040, MC5_04950, MC5_03305, MC5_01670